Path2Models BMID000000140690: Phenylalanine, tyrosine and tryptophan biosynthesis
Organism: Planctomyces limnophilus (strain ATCC 43296 / DSM 3776 / IFAM 1008 / 290)
27 reactions and 18 genes.
The model assigns no subsystems; reactions are grouped by the KEGG pathway of their KEGG reaction, so a group may be only a fragment of its pathway. Arrows are two-way because the pipeline did not curate directions.

1. L-serine hydro-lyase [adding 1-C-(indol-3-yl)glycerol 3-phosphate; L-tryptophan and glyceraldehyde-3-phosphate-forming] (MNXR5139_i), EC 4.2.1.20
   H2O + D-glyceraldehyde 3-phosphate + L-tryptophan zwitterion <=> L-serine + (1S,2R)-1-C-(indol-3-yl)glycerol 3-phosphate(2-)  (intracellular)
   Genes: Plim_3190 or Plim_3191
   KEGG R02722

2. (1S,2R)-1-C-(indol-3-yl)glycerol 3-phosphate D-glyceraldehyde-3-phosphate-lyase (MNXR5141_i), EC 4.1.2.8, 4.2.1.20
   indole + D-glyceraldehyde 3-phosphate <=> (1S,2R)-1-C-(indol-3-yl)glycerol 3-phosphate(2-)  (intracellular)
   Genes: Plim_3190
   KEGG R02340

3. 1-(2-Carboxyphenylamino)-1-deoxy-D-ribulose-5-phosphate carboxy-lyase(cyclizing) (MNXR3091_i), EC 4.1.1.48
   H(+) + 1-(2-carboxylatophenylamino)-1-deoxy-D-ribulose 5-phosphate(3-) <=> CO(2) + H2O + (1S,2R)-1-C-(indol-3-yl)glycerol 3-phosphate(2-)  (intracellular)
   Genes: Plim_2195
   KEGG R03508

4. prephenate hydro-lyase (decarboxylating; phenylpyruvate-forming) (MNXR4404_i), EC 1.3.1.12, 4.2.1.51, 4.2.1.91
   H(+) + prephenate <=> CO(2) + H2O + keto-phenylpyruvate  (intracellular)
   Genes: Plim_2048
   KEGG R01373

5. L-arogenate hydro-lyase (decarboxylating; L-phenylalanine-forming) (MNXR8552_i), EC 4.2.1.51, 4.2.1.91
   H(+) + L-arogenate(1-) <=> CO(2) + H2O + L-phenylalanine  (intracellular)
   Genes: Plim_2048
   KEGG R00691

6. L-Phenylalanine:2-oxoglutarate aminotransferase (MNXR32168_i), EC 2.6.1.1, 2.6.1.24, 2.6.1.42, 2.6.1.5, 2.6.1.57, 2.6.1.58, 2.6.1.60, 2.6.1.7, 2.6.1.9
   2-oxoglutarate + L-phenylalanine <=> keto-phenylpyruvate + L-glutamate  (intracellular)
   Genes: Plim_3414 or Plim_0135
   KEGG R00694

7. L-tyrosine:2-oxoglutarate aminotransferase (MNXR32524_i), EC 2.6.1.1, 2.6.1.5, 2.6.1.57, 2.6.1.9
   2-oxoglutarate + L-tyrosine zwitterion <=> 3-(4-hydroxyphenyl)pyruvate + L-glutamate  (intracellular)
   Genes: Plim_0135 or Plim_3414
   KEGG R00734

8. L-Tyrosine:oxygen oxidoreductase (deaminating) (MNXR14134_i), EC 1.4.3.2
   H(+) + H2O + dioxygen + L-tyrosine zwitterion <=> H(+) + NH4(+) + 3-(4-hydroxyphenyl)pyruvate + hydrogen peroxide  (intracellular)
   Genes: Plim_0135 or Plim_3414
   KEGG R00729

9. L-tyrosine:pyruvate aminotransferase (MNXR18726_i), EC 2.6.1.58
   pyruvate + L-tyrosine zwitterion <=> 3-(4-hydroxyphenyl)pyruvate + L-alanine zwitterion  (intracellular)
   Genes: Plim_0135 or Plim_3414
   KEGG R09254

10. L-phenylalanine:pyruvate aminotransferase (MNXR8072_i), EC 2.6.1.58
   pyruvate + L-phenylalanine <=> keto-phenylpyruvate + L-alanine zwitterion  (intracellular)
   Genes: Plim_0135 or Plim_3414
   KEGG R00692

11. L-phenylalanine:NAD+ oxidoreductase (deaminating) (MNXR7121_i), EC 1.4.1.20, 1.4.1.9
   H2O + NAD(+) + L-phenylalanine <=> H(+) + NADH(2-) + NH4(+) + keto-phenylpyruvate  (intracellular)
   Genes: Plim_0135 or Plim_3414
   KEGG R00688

12. shikimate:NAD+ 3-oxidoreductase (MNXR56274_i), EC 1.1.1.-, 1.1.1.25, 1.1.1.282
   H(+) + NADH(2-) + 3-Dehydroshikimate <=> shikimate + NAD(+)  (intracellular)
   Genes: Plim_1839
   KEGG R06847

13. ATP:shikimate 3-phosphotransferase (MNXR4842_i), EC 2.7.1.71
   H(+) + 3-phosphoshikimate + ADP <=> ATP + shikimate  (intracellular)
   Genes: Plim_1840
   KEGG R02412

14. Shikimate:NADP+ 3-oxidoreductase (MNXR55917_i), EC 1.1.1.25, 1.1.1.282
   H(+) + NADPH + 3-Dehydroshikimate <=> NADP(+) + shikimate  (intracellular)
   Genes: Plim_1839
   KEGG R02413

15. Shikimate:pyrroloquinoline-quinone 3-oxidoreductase (MNXR59365_i), EC 1.1.5.8, 1.1.99.25
   3-Dehydroshikimate + pyrroloquinoline quinol(3-) <=> pyrroloquinoline quinone + shikimate  (intracellular)
   Genes: Plim_1839
   KEGG R02415

16. chorismate pyruvate-lyase (amino-accepting; anthranilate-forming) (MNXR729_i), EC 4.1.3.27
   H(+) + anthranilate + H2O + pyruvate <=> NH4(+) + chorismate(2-)  (intracellular)
   Genes: Plim_0052 or Plim_0761 or Plim_2037
   KEGG R00985

17. 5-O-(1-Carboxyvinyl)-3-phosphoshikimate phosphate-lyase (chorismate-forming) (MNXR1160_i), EC 4.2.3.5
   chorismate(2-) + phosphate <=> 5-O-(1-carboxylatovinyl)-3-phosphonatoshikimate  (intracellular)
   Genes: Plim_1702
   KEGG R01714

18. Phosphoenolpyruvate:3-phosphoshikimate 5-O-(1-carboxyvinyl)-transferase (MNXR4464_i), EC 2.5.1.19
   3-phosphoshikimate + phosphoenolpyruvate <=> 5-O-(1-carboxylatovinyl)-3-phosphonatoshikimate + phosphate  (intracellular)
   Genes: Plim_1108
   KEGG R03460

19. Chorismate pyruvate-lyase (amino-accepting) (MNXR32743_i), EC 4.1.3.27
   H(+) + anthranilate + pyruvate + L-glutamate <=> chorismate(2-) + L-glutamine zwitterion  (intracellular)
   Genes: Plim_0052 or Plim_0761 or Plim_2037
   KEGG R00986

20. Chorismate pyruvatemutase (MNXR1159_i), EC 5.4.99.5
   chorismate(2-) <=> prephenate  (intracellular)
   Genes: Plim_2024 or Plim_2048
   KEGG R01715

21. L-Phenylalanine:oxygen oxidoreductase (deaminating) (MNXR10200_i), EC 1.4.3.2
   H2O + dioxygen + L-phenylalanine <=> NH4(+) + keto-phenylpyruvate + hydrogen peroxide  (intracellular)
   Genes: Plim_0135 or Plim_3414
   KEGG R00689

22. L-serine hydro-lyase (adding indole; L-tryptophan-forming) (MNXR5140_i), EC 4.2.1.122, 4.2.1.20
   H2O + L-tryptophan zwitterion <=> indole + L-serine  (intracellular)
   Genes: Plim_3191 or Plim_3190
   KEGG R00674

23. Phosphoenolpyruvate:D-erythrose-4-phosphate C-(1-carboxyvinyl)transferase (phosphate hydrolysing, 2-carboxy-2-oxoethyl-forming) (MNXR1486_i), EC 2.5.1.54, 4.1.2.15
   H2O + D-erythrose 4-phosphate(2-) + phosphoenolpyruvate <=> 7-phospho-2-dehydro-3-deoxy-D-arabino-heptonate + phosphate  (intracellular)
   Genes: Plim_0134
   KEGG R01826

24. 2-Dehydro-3-deoxy-D-arabino-heptonate 7-phosphate phosphate-lyase (cyclyzing) (MNXR1594_i), EC 4.2.3.4, 4.6.1.3
   (-)-3-dehydroquinate + phosphate <=> 7-phospho-2-dehydro-3-deoxy-D-arabino-heptonate  (intracellular)
   Genes: Plim_0047
   KEGG R03083

25. N-(5-Phospho-D-ribosyl)anthranilate:pyrophosphate phosphoribosyl-transferase (MNXR55047_i), EC 2.4.2.18
   anthranilate + 5-phosphoribosyl diphosphate <=> diphosphate(3-) + N-(5-phosphonato-beta-D-ribosyl)anthranilate  (intracellular)
   Genes: Plim_0847
   KEGG R01073

26. N-(5-Phospho-beta-D-ribosyl)anthranilate ketol-isomerase (MNXR4422_i), EC 5.3.1.24
   N-(5-phosphonato-beta-D-ribosyl)anthranilate <=> 1-(2-carboxylatophenylamino)-1-deoxy-D-ribulose 5-phosphate(3-)  (intracellular)
   Genes: Plim_4032
   KEGG R03509

27. 3-Dehydroquinate hydro-lyase (MNXR55233_i), EC 4.2.1.10
   H2O + 3-Dehydroshikimate <=> (-)-3-dehydroquinate  (intracellular)
   Genes: Plim_1839
   KEGG R03084